UDP-N-acetyl-D-galactosamine biosynthesis II in an organism or community that the file does not name
Subsystem of output_orthofinder_from_LF82 (PaulineGHG/aucomana), a genome-scale metabolic model of an organism or community that the file does not name. It holds 3 reactions and 3 genes.

1. glucokinase (GLUCOKIN-RXN)
   D-glucopyranose + ATP → D-glucopyranose 6-phosphate + ADP + H+  (cytosol)
   Genes: SF2454

2. glucose-6-phosphate isomerase (PGLUCISOM-RXN)
   D-glucopyranose 6-phosphate ⇌ β-D-fructofuranose 6-phosphate  (cytosol)
   Genes: SF4180

3. glucosamine-6-phosphate deaminase (GLUCOSAMINE-6-P-DEAMIN-RXN)
   α-D-glucosamine 6-phosphate + H2O ⇌ β-D-fructofuranose 6-phosphate + ammonium  (cytosol)
   Genes: SF0615